One subsystem of Lactobacillus sakei strain MFPB19 (Tjmoutinho/Lactobacillus), a genome-scale metabolic model of Latilactobacillus sakei: 12 reactions and 13 genes.
The model file names no subsystems; reactions are grouped by the subsystem or pathway that their identifiers have in BiGG, VMH, KEGG or MetaCyc, so a group may be only a fragment of its pathway.

1. ATP:(R)-glycerate 3-phosphotransferase, EC 2.7.1.31
   ATP + Glycerate <-> ADP + H+ + 3-Phosphoglycerate  (cytosol)
   Genes: 1599__SBML_DOTHSBML_DOT__peg_._820

2. 3-Phospho-D-glycerate:NAD+ 2-oxidoreductase, EC 1.1.1.95
   NAD + 3-Phosphoglycerate <-> NADH + H+ + 3-Phosphonooxypyruvate  (cytosol)
   Genes: 1599__SBML_DOTHSBML_DOT__peg_._2091

3. L-threonine ammonia-lyase (2-oxobutanoate-forming), EC 4.3.1.19
   L-Threonine -> NH3 + 2-Oxobutyrate  (cytosol)
   Genes: 1599__SBML_DOTHSBML_DOT__peg_._644

4. rxn12191, EC 1.1.1.-, 1.1.1.1
   NADP + Choline <-> NADPH + H+ + Betaine aldehyde  (cytosol)
   Genes: 1599__SBML_DOTHSBML_DOT__peg_._1036 or 1599__SBML_DOTHSBML_DOT__peg_._1852 or 1599__SBML_DOTHSBML_DOT__peg_._431 or 1599__SBML_DOTHSBML_DOT__peg_._601

5. choline dehydrogenase, EC 1.1.1.1
   NAD + Choline <-> NADH + H+ + Betaine aldehyde  (cytosol)
   Genes: 1599__SBML_DOTHSBML_DOT__peg_._1036 or 1599__SBML_DOTHSBML_DOT__peg_._1852 or 1599__SBML_DOTHSBML_DOT__peg_._431 or 1599__SBML_DOTHSBML_DOT__peg_._601

6. L-Threonine:NAD+ oxidoreductase, EC 1.1.1.103
   NAD + L-Threonine <-> NADH + H+ + L-2-Amino-acetoacetate  (cytosol)
   Genes: 1599__SBML_DOTHSBML_DOT__peg_._567 or 1599__SBML_DOTHSBML_DOT__peg_._567

7. Acetyl-CoA:glycine C-acetyltransferase, EC 2.3.1.29
   Acetyl-CoA + Glycine <-> CoA + L-2-Amino-acetoacetate  (cytosol)
   Genes: 1599__SBML_DOTHSBML_DOT__peg_._566

8. S-Adenosyl-L-methionine:glycine N-methyltransferase, EC 2.1.1.156, 2.1.1.162, 2.1.1.20
   S-Adenosyl-homocysteine + H+ + Sarcosine -> S-Adenosyl-L-methionine + Glycine  (cytosol)

9. 5,10-Methylenetetrahydrofolate:glycine hydroxymethyltransferase, EC 2.1.2.1
   H2O + Glycine + 5-10-Methylenetetrahydrofolate <-> L-Serine + Tetrahydrofolate  (cytosol)
   Genes: 1599__SBML_DOTHSBML_DOT__peg_._1254

10. L-serine ammonia-lyase, EC 4.2.1.13, 4.3.1.17, 4.3.1.19
   L-Serine -> NH3 + Pyruvate  (cytosol)
   Genes: 1599__SBML_DOTHSBML_DOT__peg_._368 and 1599__SBML_DOTHSBML_DOT__peg_._369

11. S-aminomethyldihydrolipoylprotein:(6S)-tetrahydrofolate aminomethyltransferase (ammonia-forming), EC 2.1.2.10
   Tetrahydrofolate + S-Aminomethyldihydrolipoylprotein -> NH3 + 5-10-Methylenetetrahydrofolate + Dihydrolipolprotein  (cytosol)
   Genes: 1599__SBML_DOTHSBML_DOT__peg_._771

12. Trimethylaminoacetate:L-homosysteine S-methyltransferase, EC 2.1.1.5
   Homocysteine + BET -> L-Methionine + Dimethylglycine  (cytosol)

Subsystem: Glycine, serine and threonine metabolism